Carbon fixation pathways in prokaryotes in Staphylococcus aureus subsp. aureus VC40
Subsystem of Path2Models BMID000000140987, a genome-scale metabolic model of Staphylococcus aureus subsp. aureus VC40. It holds 23 reactions and 41 genes.
The model assigns no subsystems; reactions are grouped by the KEGG pathway of their KEGG reaction, so a group may be only a fragment of its pathway. Arrows are two-way because the pipeline did not curate directions.

reaction | equation | compartment | EC | gene rule | PMID
Succinate:CoA ligase (ADP-forming) | ADP + phosphate + succinyl-CoA(5-) ⇌ CoA + succinate(2-) + ATP | intracellular | 6.2.1.4, 6.2.1.5 | SAVC_05390 or SAVC_05395 | -
Succinate:(acceptor) oxidoreductase | H(+) + succinate(2-) + FAD ⇌ H(+) + FADH2 + fumarate(2-) | intracellular | 1.3.5.1, 1.3.99.1 | SAVC_04900 or SAVC_04905 or SAVC_04910 | -
(S)-malate hydro-lyase (fumarate-forming) | H2O + fumarate(2-) ⇌ (S)-malate | intracellular | 4.2.1.2 | SAVC_08500 | -
succinyl-CoA:malate CoA-transferase | succinyl-CoA(5-) + (S)-malate ⇌ (S)-malyl-CoA + succinate(2-) | intracellular | 2.8.3.- | SAVC_05390 or SAVC_05395 | -
isocitrate hydro-lyase (cis-aconitate-forming) | H2O + cis-aconitate(3-) ⇌ isocitrate(3-) | intracellular | 4.2.1.3 | SAVC_05995 | -
Isocitrate:NADP+ oxidoreductase (decarboxylating) | CO(2) + 2-oxoglutarate + NADPH ⇌ NADP(+) + isocitrate(3-) | intracellular | 1.1.1.42 | SAVC_07675 | -
5,10-methylenetetrahydrofolate:NADP+ oxidoreductase | (6R)-5,10-methylenetetrahydrofolate + NADP(+) ⇌ (6R)-5,10-methenyltetrahydrofolate + NADPH | intracellular | 1.5.1.5 | SAVC_04480 | -
5,10-Methenyltetrahydrofolate 5-hydrolase (decyclizing) | H2O + (6R)-5,10-methenyltetrahydrofolate ⇌ H(+) + 10-formyltetrahydrofolate(2-) | intracellular | 3.5.4.9, 6.3.4.3 | SAVC_04480 | -
Formate:tetrahydrofolate ligase (ADP-forming) | ATP + formate + (6S)-5,6,7,8-tetrahydrofolate ⇌ 10-formyltetrahydrofolate(2-) + ADP + phosphate | intracellular | 3.5.4.9, 6.3.4.3 | SAVC_07870 or SAVC_04525 or SAVC_04530 | -
formate:NADP+ oxidoreductase | formate + NADP(+) ⇌ CO(2) + NADPH | intracellular | 1.2.1.2, 1.2.1.43 | SAVC_00650 or SAVC_10405 | -
2-oxoglutarate:ferredoxin oxidoreductase (decarboxylating) | 2 H(+) + CO(2) + 2 reduced ferredoxin + succinyl-CoA(5-) ⇌ CoA + 2 oxidized ferredoxin + 2-oxoglutarate | intracellular | 1.2.7.3 | SAVC_05610 or SAVC_05615 or SAVC_04640 or SAVC_06310 or SAVC_06315 or SAVC_06840 | -
pyruvate:ferredoxin 2-oxidoreductase (CoA-acetylating) | H(+) + CO(2) + reduced ferredoxin + acetyl-CoA(4-) ⇌ CoA + oxidized ferredoxin + pyruvate | intracellular | 1.2.7.-, 1.2.7.1 | SAVC_00865 or SAVC_04625 or SAVC_04630 or SAVC_04635 or SAVC_04640 or SAVC_06840 | -
Pyruvate:carbon-dioxide ligase (ADP-forming) | pyruvate + ATP + bicarbonate ⇌ H(+) + oxaloacetate + ADP + phosphate | intracellular | 6.4.1.1 | SAVC_04735 | -
acetyl-CoA:oxaloacetate C-acetyltransferase [(pro-S)-carboxymethyl-forming, ADP-phosphorylating] | CoA + citrate + ATP ⇌ acetyl-CoA(4-) + oxaloacetate + ADP + phosphate | intracellular | 2.3.3.8, 4.1.3.6 | SAVC_07680 | -
Acetate:CoA ligase (AMP-forming) | diphosphate(3-) + AMP + acetyl-CoA(4-) ⇌ CoA + acetate + ATP | intracellular | 6.2.1.1 | SAVC_07875 or SAVC_11905 | -
ATP:acetate phosphotransferase | acetyl phosphate(2-) + ADP ⇌ acetate + ATP | intracellular | 2.7.2.1, 2.7.2.15 | SAVC_07765 | -
Acetyl-CoA:acetyl-CoA C-acetyltransferase | CoA + acetoacetyl-CoA(4-) ⇌ 2 acetyl-CoA(4-) | intracellular | 2.3.1.16, 2.3.1.9 | SAVC_01520 or SAVC_02465 | -
acetyl-CoA:phosphate acetyltransferase | CoA + acetyl phosphate(2-) ⇌ acetyl-CoA(4-) + phosphate | intracellular | 2.3.1.8 | SAVC_02525 | -
Acetyl-CoA:carbon-dioxide ligase (ADP-forming) | H(+) + malonyl-CoA(5-) + ADP + phosphate ⇌ acetyl-CoA(4-) + ATP + bicarbonate | intracellular | 6.4.1.2 | SAVC_06880 or SAVC_06885 or SAVC_07280 or SAVC_07285 or SAVC_07710 or SAVC_07715 | -
phosphate:oxaloacetate carboxy-lyase (adding phosphate;phosphoenolpyruvate-forming) | H(+) + oxaloacetate + phosphate ⇌ CO(2) + H2O + phosphoenolpyruvate | intracellular | 4.1.1.31 | SAVC_08165 | -
ATP:pyruvate,water phosphotransferase | H2O + pyruvate + ATP ⇌ 2 H(+) + AMP + phosphoenolpyruvate + phosphate | intracellular | 2.7.9.2 | SAVC_07700 | -
citrate hydro-lyase (cis-aconitate-forming) | H2O + cis-aconitate(3-) ⇌ citrate | intracellular | 4.2.1.3, 4.2.1.4 | SAVC_05995 | -
(S)-3-Hydroxybutanoyl-CoA:NAD+ oxidoreductase | H(+) + NADH(2-) + acetoacetyl-CoA(4-) ⇌ (S)-3-hydroxybutanoyl-CoA(4-) + NAD(+) | intracellular | 1.1.1.157, 1.1.1.211, 1.1.1.35 | SAVC_00900 | -